# Cationic antimicrobial peptide (CAMP) resistance - Vreelandella sp. F11
KEGG pathway vre01503
Organism: Vreelandella sp. F11 (Prokaryotes > Bacteria > other Gammaproteobacteria > Vreelandella)
Derived from the reference map by orthology, which does not show that the pathway is active here.
Only part of this genome's gene assignments is listed here.
Class: Human Diseases > Drug resistance: antimicrobial

Interactions and regulation (reference wiring, genes placed by orthology)
  Key: -> activation, -| inhibition, => induced expression, =| repressed expression, --- binding, -+- dissociation, ..> indirect effect, -/- lost interaction, ... state change.
  lpxA -> KDO2-lipid A

Genes
  lpxA (ACFIOZ_02625): UDP-N-acetylglucosamine acyltransferase [K00677; EC 2.3.1.129]
  ACFIOZ_08145: N-acetylmuramoyl-L-alanine amidase [K01448; EC 3.5.1.28]
  ACFIOZ_06170: TolC family outer membrane protein [K12340]
